One subsystem of ModelinRefCondition_dgdg183_6_9_12_c (bgoli/cbmpy-dev), a genome-scale metabolic model of an organism or community that the file does not name: 6 reactions.
The model file names no subsystems; reactions are grouped by the subsystem or pathway that their identifiers have in BiGG, VMH, KEGG or MetaCyc, so a group may be only a fragment of its pathway.

reaction | equation | compartment | EC | gene rule | PMID
Glutamate Decarboxylase | H+ + L-Glutamate -> CO2 + 4-Aminobutanoate | cytosol | 4.1.1.15 | - | -
glutamate dehydrogenase (NADP) | H2O + Nicotinamide adenine dinucleotide phosphate + L-Glutamate <-> H+ + Nicotinamide adenine dinucleotide phosphate - reduced + 2-Oxoglutarate + Ammonium | cytosol | 1.4.1.13, 1.4.1.3, 1.4.1.4 | - | -
glutamate synthase (NADH2) | H+ + Nicotinamide adenine dinucleotide - reduced + 2-Oxoglutarate + L-Glutamine -> Nicotinamide adenine dinucleotide + 2 L-Glutamate | cytosol | 1.4.1.14 | - | -
glutamine synthetase | ATP + L-Glutamate + Ammonium -> ADP + H+ + Phosphate + L-Glutamine | cytosol | 6.3.1.2 | - | -
glutaminase | H2O + L-Glutamine -> L-Glutamate + Ammonium | cytosol | 1.4.1.13, 1.4.7.1, 3.5.1.2 | - | -
glutamyl-tRNA(Gln) amidotransferase | ATP + H2O + L-Glutamine + L-Glutamyl-tRNA(Gln) -> ADP + H+ + Phosphate + L-Glutamate + L-Glutaminyl-tRNA(Gln) | cytosol | 6.3.5.7 | - | -

Subsystem: Glutamate metabolism